AGORA2 Bacillus megaterium NBRC 15308 ATCC 14581, a genome-scale metabolic model of Bacillus megaterium NBRC 15308 ATCC 14581: subsystems with one or two reactions

Benzoate degradation
1. 4-oxalocrotonate tautomerase (2HMCOXT), EC 5.3.2.6
   2-Hydroxymuconate ⇌ 4-Oxalocrotonate  (cytosol)
   Genes: BMT_RS06315

Carbon fixation pathways in prokaryotes
1. 3-Hydroxypropionyl-CoA hydro-lyase (3HPCOAHL)
   3-hydroxypropanoyl-CoA(4-) ⇌ H2O + acryloyl-CoA(4-)  (cytosol)
   Genes: BMT_RS09840 or BMT_RS25670 or BMT_RS17405 or BMT_RS27650 or BMT_RS25640 or BMT_RS02145

Aminobenzoate degradation
1. 4-Nitrophenyl phosphate phosphohydrolase (4NTPPH2), EC 3.1.3.1, 3.1.3.2, 3.1.3.41
   4-nitrophenyl phosphate(2-) + H2O → H+ + phosphate + 4-Hydroxynitrobenzene, p-Nitrophenol  (cytosol)
   Genes: BMT_RS05525 or BMT_RS00130 or BMT_RS14695 or BMT_RS06065
2. Acylamide aminohydrolase (BZAMAH), EC 3.5.1.4
   Benzamide + H2O → benzoate + Ammonium  (cytosol)
   Genes: BMT_RS00250 or BMT_RS18025

Methane metabolism
1. D-arabino-3-Hexulose 6-phosphate formaldehyde-lyase (AB6P3HXLL), EC 4.1.2.43
   formaldehyde + D-ribulose 5-phosphate(2-) ⇌ D-arabino-6-Phospho-hex-3-ulose  (cytosol)
   Genes: BMT_RS15460
2. 6-phospho-3-hexuloisomerase (6P3HXI), EC 5.3.1.27
   D-arabino-6-Phospho-hex-3-ulose ⇌ D-Fructose 6-phosphate  (cytosol)
   Genes: BMT_RS21330 or BMT_RS16635 or BMT_RS15365

Phosphonate and phosphinate metabolism
1. 2 aminoethylphosphonate pyruvate transaminase (AEPPT), EC 2.6.1.37
   (2-Aminoethyl)phosphonate + Pyruvate → L-alanine + Phosphonoacetaldehyde  (cytosol)
   Genes: BMT_RS21845

Others
1. NG,NG-Dimethyl-L-arginine dimethylamidohydrolase (DMLARGAH), EC 3.5.3.18
   NG,NG-Dimethyl-L-arginine + H2O ⇌ L-citrulline + Dimethylamine  (cytosol)
   Genes: BMT_RS25330
2. Malonate decarboxylase (MALDC), EC 4.1.1.89
   Malonate + H+ → Acetate + CO2  (cytosol)
   Genes: unknown genes and BMT_RS21780 and BMT_RS21775 and BMT_RS21785 and BMT_RS21795 and unknown gene

tRNA Charging
1. glutamyl-tRNA reductase (GLUTRR), EC 1.2.1.70
   L-Glutamyl-tRNA(Glu) + H+ + NADPH → L-Glutamate 1-semialdehyde + NADP+ + tRNA (Glu)  (cytosol)
   Genes: BMT_RS01915
2. Glutamyl-tRNA synthetase (GLUTRS), EC 6.1.1.17
   ATP + L-glutamate + tRNA (Glu) → AMP + L-Glutamyl-tRNA(Glu) + Diphosphate  (cytosol)
   Genes: BMT_RS04590

Lipopolysaccharide biosynthesis
1. D-glycero-D-manno-heptose 1,7-bisphosphate phosphatase (GMHEPPA), EC 3.1.3.82, 3.1.3.83
   D-Glycero-D-manno-heptose 1,7-bisphosphate + H2O → D-Glycero-D-manno-heptose 1-phosphate + phosphate  (cytosol)
   Genes: BMT_RS19780 or BMT_RS15040 or BMT_RS13375

Miscellaneous
1. Carboxylic Acid Dissociation (H2CO3D), EC 4.2.1.1
   CO2 + H2O ⇌ H+ + Bicarbonate  (cytosol)
   Genes: BMT_RS02840 or BMT_RS08270

Biosynthesis of siderophore group nonribosomal peptides
1. isochorismatase (ICHORT), EC 3.3.2.1
   H2O + Isochorismate → 2,3-Dihydro-2,3-dihydroxybenzoate + Pyruvate  (cytosol)
   Genes: BMT_RS13540 or BMT_RS08560
2. Isochorismate pyruvate-lyase (salicylate-forming) (SALCS2), EC 4.1.99.-
   Isochorismate → Pyruvate + Salicylic acid, o-Hydroxybenzoic acid  (cytosol)
   Genes: BMT_RS24970

Squalene and cholesterol synthesis
1. Isopentenyl-Diphosphate D-Isomerase (IPDDI), EC 5.3.3.2
   Isopentenyl diphosphate ⇌ Dimethylallyl diphosphate  (cytosol)
   Genes: BMT_RS27405

Nitrogen metabolism
1. nitric oxide dioxygenase (NODOx), EC 1.14.12.17
   NADH + 2 Nitric oxide + 2 O2 → H+ + NAD+ + 2 Nitrate  (cytosol)
   Genes: BMT_RS11530 or BMT_RS09450
2. nitric oxide dioxygenase (NODOy), EC 1.14.12.17
   NADPH + 2 Nitric oxide + 2 O2 → H+ + NADP+ + 2 Nitrate  (cytosol)
   Genes: BMT_RS09450 or BMT_RS11530

Naphthalene degradation
1. Spore photoproduct lyase (EC 4.1.99.-) (NP2MSUCCS)
   2-Methylnaphthalene + Fumarate → Naphthyl-2-methyl-succinic acid  (cytosol)
   Genes: BMT_RS24970
2. Acetyl-CoA:acetoacetyl-CoA transferase, alpha subunit (EC 2.8.3.8) (SNCOAT), EC 2.8.3.-
   Naphthyl-2-methyl-succinic acid + Succinyl-CoA ⇌ Naphthyl-2-methyl-succinyl-CoA + Succinate  (cytosol)
   Genes: BMT_RS12845 and (BMT_RS13590 or BMT_RS12850)

Oxidative phosphorylation
1. Inorganic Diphosphatase (PPA), EC 3.6.1.1
   H2O + Diphosphate → H+ + 2 phosphate  (cytosol)
   Genes: BMT_RS03490 or BMT_RS08715

Lipoate metabolism
1. RE1944 (RE1944C), EC 2.3.1.65
   ATP + Lipoate ⇌ lipoyl-AMP(1-) + Diphosphate  (cytosol)
   Genes: BMT_RS09830